# Cysteine and methionine metabolism - Erythrobacter sp. KY5
KEGG pathway erk00270
Organism: Erythrobacter sp. KY5 (Prokaryotes > Bacteria > Alphaproteobacteria > Erythrobacter)
The steps and any description are KEGG's general ones. This genome's genes are matched to them by orthology.
Only part of this genome's gene assignments is listed here.
Class: Metabolism > Amino acid metabolism

Cysteine and methionine are sulfur-containing amino acids. Cysteine is synthesized from serine through different pathways in different organism groups. In bacteria and plants, cysteine is converted from serine (via acetylserine) by transfer of hydrogen sulfide. In animals, methionine-derived homocysteine is used as sulfur source and its condensation product with serine (cystathionine) is converted to cysteine. Cysteine is metabolized to pyruvate in multiple routes. Methionine is an essential amino acid, which animals cannot synthesize. In bacteria and plants, methionine is synthesized from aspartate. S-Adenosylmethionine (SAM), synthesized from methionine and ATP, is a methyl group donor in many important transfer reactions including DNA methylation for regulation of gene expression. SAM may also be used to regenerate methionine in the methionine salvage pathway.

Cysteine biosynthesis, serine => cysteine (module M00021, complete in this genome):
1. L-Serine <=> O-Acetyl-L-serine. L-Serine + Acetyl-CoA <=> O-Acetyl-L-serine + CoA (R00586, EC 2.3.1.30). Catalysed by serine O-acetyltransferase: CD351_12710.
2. O-Acetyl-L-serine + Hydrogen sulfide => L-Cysteine. O-Acetyl-L-serine + Hydrogen sulfide <=> L-Cysteine + Acetate (R00897, EC 2.5.1.47). Catalysed by cysteine synthase: CD351_06065, cysK (CD351_09860).

Methionine biosynthesis, aspartate => homoserine => methionine (module M00017, partly present):
1. L-Aspartate => 4-Phospho-L-aspartate. ATP + L-Aspartate <=> ADP + 4-Phospho-L-aspartate (R00480, EC 2.7.2.4). Catalysed by aspartate kinase: CD351_00765.
2. 4-Phospho-L-aspartate => L-Aspartate 4-semialdehyde. L-Aspartate 4-semialdehyde + Orthophosphate + NADP+ <=> 4-Phospho-L-aspartate + NADPH + H+ (R02291, EC 1.2.1.11). Catalysed by aspartate-semialdehyde dehydrogenase: CD351_11310.
3. L-Aspartate 4-semialdehyde <=> L-Homoserine. L-Homoserine + NAD+ <=> L-Aspartate 4-semialdehyde + NADH + H+ (R01773, EC 1.1.1.3). Catalysed by homoserine dehydrogenase: CD351_01395. Alternatively: L-Homoserine + NADP+ <=> L-Aspartate 4-semialdehyde + NADPH + H+ (R01775, EC 1.1.1.3). Catalysed by homoserine dehydrogenase: CD351_01395.
4. L-Homoserine <=> O-Succinyl-L-homoserine. Succinyl-CoA + L-Homoserine <=> CoA + O-Succinyl-L-homoserine (R01777, EC 2.3.1.46). Catalysed by homoserine O-acetyltransferase/O-succinyltransferase: CD351_04000.
5. O-Succinyl-L-homoserine => L-Cystathionine. Reaction R03260.
6. From the product of step 3: L-Homoserine => O-Phospho-L-homoserine. Reaction R01771.
7. O-Phospho-L-homoserine => L-Cystathionine. Reaction R13363.
8. L-Cystathionine => L-Homocysteine. L-Cystathionine + H2O <=> L-Homocysteine + Ammonia + Pyruvate (R01286, EC 4.4.1.13). Catalysed by cysteine-S-conjugate beta-lyase: metC (CD351_06240).
9. L-Homocysteine => L-Methionine. 5-Methyltetrahydrofolate + L-Homocysteine <=> Tetrahydrofolate + L-Methionine (R00946, EC 2.1.1.13). Catalysed by 5-methyltetrahydrofolate--homocysteine methyltransferase: metH (CD351_15105), CD351_15110.

Methionine degradation (module M00035, partly present):
1. L-Methionine => S-Adenosyl-L-methionine. Orthophosphate + Diphosphate + S-Adenosyl-L-methionine <=> ATP + L-Methionine + H2O (R00177, EC 2.5.1.6). Catalysed by S-adenosylmethionine synthetase: CD351_00990.
2. S-Adenosyl-L-methionine => S-Adenosyl-L-homocysteine. S-Adenosyl-L-methionine + DNA cytosine <=> S-Adenosyl-L-homocysteine + 5-Methylcytosine in DNA (R04858, EC 2.1.1.37). Catalysed by DNA (cytosine-5)-methyltransferase 1: CD351_05330.
3. S-Adenosyl-L-homocysteine => L-Homocysteine. S-Adenosyl-L-homocysteine + H2O <=> Adenosine + L-Homocysteine (R00192, EC 3.13.2.1). Catalysed by adenosylhomocysteinase: CD351_08880.
4. L-Serine + L-Homocysteine => L-Cystathionine. Reaction R01290.

Further reactions:
* 5'-Methylthioadenosine => S-Methyl-5-thio-D-ribose 1-phosphate. 5'-Methylthioadenosine + Orthophosphate <=> Adenine + S-Methyl-5-thio-D-ribose 1-phosphate (R01402, EC 2.4.2.28). Catalysed by 5'-methylthioadenosine phosphorylase: mtnP (CD351_03680); purine-nucleoside/S-methyl-5'-thioadenosine phosphorylase / adenosine deaminase: CD351_01515.
* 4-Methylthio-2-oxobutanoic acid => L-Methionine. 4-Methylthio-2-oxobutanoic acid + L-Glutamate <=> L-Methionine + 2-Oxoglutarate (R07396, EC 2.6.1.57). Catalysed by aromatic-amino-acid transaminase: CD351_04550.
* L-Methionine => Methanethiol. L-Methionine + H2O <=> Methanethiol + Ammonia + 2-Oxobutanoate (R00654, EC 4.4.1.11). Catalysed by methionine-gamma-lyase: CD351_14530.
* L-Homoserine => O-Acetyl-L-homoserine. Acetyl-CoA + L-Homoserine <=> CoA + O-Acetyl-L-homoserine (R01776, EC 2.3.1.31). Catalysed by homoserine O-acetyltransferase/O-succinyltransferase: CD351_04000.
* 2-Oxobutanoate <=> (S)-2-Aminobutanoate. (S)-2-Aminobutanoate + 2-Oxoglutarate <=> 2-Oxobutanoate + L-Glutamate (R10991, EC 2.6.1.42). Catalysed by branched-chain amino acid aminotransferase: CD351_10110, CD351_12205.
* (S)-2-Aminobutanoate => gamma-L-Glutamyl-L-2-aminobutyrate. ATP + L-Glutamate + (S)-2-Aminobutanoate <=> ADP + Orthophosphate + gamma-L-Glutamyl-L-2-aminobutyrate (R10993, EC 6.3.2.2). Catalysed by glutamate---cysteine ligase: CD351_07365.
* L-Cysteine <=> Pyruvate. L-Cysteine + H2O <=> Hydrogen sulfide + Pyruvate + Ammonia (R00782, EC 4.4.1.13). Catalysed by cysteine-S-conjugate beta-lyase: metC.
* Mercaptopyruvate => Pyruvate. Mercaptopyruvate + Thioredoxin <=> Hydrogen sulfide + Pyruvate + Thioredoxin disulfide (R03105, EC 2.8.1.2). Catalysed by thiosulfate/3-mercaptopyruvate sulfurtransferase: sseA (CD351_06245).
* L-Cysteine <=> D-Cysteine (R00903, EC 5.1.1.10). Catalysed by amino-acid racemase: CD351_05450.
* L-Cystine => Thiocysteine. L-Cystine + H2O <=> Pyruvate + Ammonia + Thiocysteine (R02408, EC 4.4.1.13). Catalysed by cysteine-S-conjugate beta-lyase: metC.
* O-Phospho-L-serine <=> 3-Phosphonooxypyruvate. O-Phospho-L-serine + 2-Oxoglutarate <=> 3-Phosphonooxypyruvate + L-Glutamate (R04173, EC 2.6.1.52). Catalysed by phosphoserine aminotransferase: CD351_06440.
* 3-Phosphonooxypyruvate <=> 3-Phospho-D-glycerate. 3-Phospho-D-glycerate + NAD+ <=> 3-Phosphonooxypyruvate + NADH + H+ (R01513, EC 1.1.1.95). Catalysed by D-3-phosphoglycerate dehydrogenase / 2-oxoglutarate reductase: CD351_06445.
* O-Phospho-L-serine => L-Cysteine. O-Phospho-L-serine + Hydrogen sulfide <=> L-Cysteine + Orthophosphate (R07274, EC 2.5.1.47). Catalysed by cysteine synthase: CD351_06065, cysK.
* L-Methionine S-oxide => L-Methionine. L-Methionine + Thioredoxin disulfide + H2O <=> L-Methionine S-oxide + Thioredoxin (R02025, EC 1.8.4.14). Catalysed by L-methionine (R)-S-oxide reductase: CD351_02015.
* (2R)-3-Sulfolactate <=> 3-Sulfopyruvate. (2R)-3-Sulfolactate + NAD+ <=> 3-Sulfopyruvate + NADH + H+ (R07136, EC 1.1.1.37). Catalysed by malate dehydrogenase: mdh (CD351_11845).

Modules complete in this genome:
* Cysteine biosynthesis, serine => cysteine (M00021)
